One subsystem of SRR9206290.asm1 (Gibbons-Lab/2021_microbiome_course_data), a genome-scale metabolic model of an organism or community that the file does not name: 5 reactions and 3 genes.
The model file names no subsystems; reactions are grouped by the subsystem or pathway that their identifiers have in BiGG, VMH, KEGG or MetaCyc, so a group may be only a fragment of its pathway.

reaction | equation | compartment | EC | gene rule | PMID
Hydroxymethylpyrimidine kinase (CTP) | 4-Amino-5-hydroxymethyl-2-methylpyrimidine + CTP => 4-Amino-2-methyl-5-phosphomethylpyrimidine + CDP + H+ | cytosol | - | k141_46_439 | -
Hydroxymethylpyrimidine kinase (UTP) | 4-Amino-5-hydroxymethyl-2-methylpyrimidine + UTP => 4-Amino-2-methyl-5-phosphomethylpyrimidine + H+ + UDP | cytosol | - | k141_46_439 | -
Hydroxymethylpyrimidine kinase (GTP) | 4-Amino-5-hydroxymethyl-2-methylpyrimidine + GTP => 4-Amino-2-methyl-5-phosphomethylpyrimidine + GDP + H+ | cytosol | - | k141_46_439 | -
5,10-methylenetetrahydrofolate reductase (FADH2) | FADH2 + H+ + 5,10-Methylenetetrahydrofolate => 5-Methyltetrahydrofolate + FAD | cytosol | 1.7.99.5 | k141_95_85 | -
Phosphopantothenate-cysteine ligase | D-4'-Phosphopantothenate + CTP + L-Cysteine => N-((R)-4-Phosphopantothenoyl)-L-cysteine + CDP + H+ + Phosphate | cytosol | 6.3.2.5 | k141_50_149 | -

Subsystem: Vitamins and Cofactor Biosynthesis